Pathway: Sulfur relay system - Erythrobacter litoralis HTCC2594
KEGG pathway eli04122
Organism: Erythrobacter litoralis HTCC2594 (Prokaryotes > Bacteria > Alphaproteobacteria > Erythrobacter)
Projected from a reference pathway through KEGG orthologs, so not all of it need apply to this organism.
Class: Genetic Information Processing > Folding, sorting and degradation

Ubiquitin and ubiquitin-like proteins (Ubls) are signalling messengers that control many cellular functions, such as cell proliferation, apoptosis, and DNA repair. It is suggested that Ub-protein modification evolved from prokaryotic sulfurtransfer systems. Molybdenum cofactor (Moco) and thiamin are sulfur-containing cofactors whose biosynthesis includes a key sulfur transfer step that uses unique sulfur carrier proteins, MoaD and ThiS. Ubiquitin, MoaD, and ThiS are all structurally related proteins whose C-termini are activated through adenylation by homologous E1-like enzymes. s2T biosynthesis may share similar chemistry with Moco and thiamin synthesis. In Saccharomyces cerevisiae, Urm1 and Uba4 function as part of a ubl protein conjugation system, though they have sequence homology to bacterial sulfur-transfer enzymes and the ability to function in sulfur transfer.

[Interactions and regulation (reference wiring, genes placed by orthology)]
- ELI_02190 [iscS]/ELI_02200 [iscS] activates ELI_01905 [TST].
- ELI_02785 [moaD] binds ELI_10570 [moeB].
- ELI_02785 [moaD] activates ELI_02790 [MOCS2B].
- ELI_02190 [iscS]/ELI_02200 [iscS] activates ELI_10570 [moeB].

[Genes]
- ELI_02190: cysteine desulfurase [K04487; EC 2.8.1.7]
- ELI_02200: aminotransferase NifS, class V [K04487; EC 2.8.1.7]
- ELI_01905: thiosulfate sulfurtransferase, putative [K01011; EC 2.8.1.1, 2.8.1.2]
- ELI_13465: tRNA (5-methylaminomethyl-2-thiouridylate)-methyltransferase [K00566; EC 2.8.1.13]
- ELI_02790: molybdopterin converting factor, subunit 2 [K03635; EC 2.8.1.12]
- ELI_02780: probable molybdenum cofactor biosynthesis protein [K03639; EC 4.1.99.22]
- ELI_02785: hypothetical protein [K03636]
- ELI_10570: molybdopterin biosynthesis protein [K21029; EC 2.7.7.80]
- ELI_06520: Molybdopterin cofactor biosynthesis MoaC region [K03637; EC 4.6.1.17]
- ELI_06945: molybdopterin biosynthesis protein [K03638; EC 2.7.7.75]
